Organism: Mus musculus
Category: Metabolic
Propagated by homology from PW040929

## Description
A triglyceride (TG, triacylglycerol, TAG, or triacylglyceride) is an ester derived from glycerol and three fatty acids. Triglycerides are the main constituents of body fat in humans and other animals, as well as vegetable fat. They are also present in the blood to enable the bidirectional transference of adipose fat and blood glucose from the liver, and are a major component of human skin oils (Wikipedia). De novo biosynthesis of triglycerides is also known as the phosphatidic acid pathway, and it is mainly associated with the liver and adipose tissue. All membrane-localized enzymes are coloured dark green in the image. First, dihydroxyacetone phosphate (or glycerone phosphate) from glycolysis is used by the cytosolic enzyme glycerol-3-phosphate dehydrogenase [NAD(+)] to synthesize sn-glycerol 3-phosphate. Second, the mitochondrial outer membrane enzyme glycerol-3-phosphate acyltransferase esterifies an acyl-group to the sn-1 position of sn-glycerol 3-phosphate to form 1-acyl-sn-glycerol 3-phosphate (lysophosphatidic acid or LPA). The next three steps are localized to the endoplasmic reticulum membrane. The enzyme 1-acyl-sn-glycerol-3-phosphate acyltransferase converts LPA into phosphatidic acid (1,2-diacyl-sn-glycerol 3-phosphate) by esterifying an acyl-group to the sn-2 position of the glycerol backbone. Next, magnesium-dependent phosphatidate phosphatase catalyzes the conversion of phosphatidic acid into diacylglycerol. Last, the enzyme diacylglycerol O-acyltransferase synthesizes triacylglycerol from diacylglycerol and a fatty acyl-CoA.

## Proteins
Diacylglycerol O-acyltransferase 1 (Dgat1, Q9Z2A7); Glycerol-3-phosphate acyltransferase 1, mitochondrial (Gpam, Q61586); Phosphatidate phosphatase LPIN1 (Lpin1, Q91ZP3); 1-acyl-sn-glycerol-3-phosphate acyltransferase beta (Agpat2, Q8K3K7); Glycerol-3-phosphate dehydrogenase [NAD(+)], cytoplasmic (Gpd1, P13707)

## Metabolites
Anteisopentadecanoyl-CoA; Coenzyme A; DG(i-20:0/17:0/0:0); Dihydroxyacetone phosphate; Glycerol 3-phosphate; Heptadecanoyl-CoA; Hydrogen Ion; Isoeicosanoyl-CoA; LPA(i-20:0/0:0); NAD; NADH; PA(i-20:0/17:0); Phosphate; TG(i-20:0/17:0/a-15:0); Water

## Steps
1. NADH + Dihydroxyacetone phosphate + Hydrogen Ion => NAD + Glycerol 3-phosphate; catalysed by Glycerol-3-phosphate dehydrogenase [NAD(+)], cytoplasmic (Gpd1)
2. Isoeicosanoyl-CoA + Glycerol 3-phosphate => Coenzyme A + LPA(i-20:0/0:0); catalysed by Glycerol-3-phosphate acyltransferase 1, mitochondrial (Gpam)
3. Transport: LPA(i-20:0/0:0) [Mitochondrial Outer Membrane] => LPA(i-20:0/0:0) [Endoplasmic Reticulum Membrane]
4. Heptadecanoyl-CoA + LPA(i-20:0/0:0) => Coenzyme A + PA(i-20:0/17:0); catalysed by 1-acyl-sn-glycerol-3-phosphate acyltransferase beta (Agpat2)
5. Water + PA(i-20:0/17:0) => DG(i-20:0/17:0/0:0) + Phosphate; catalysed by Phosphatidate phosphatase LPIN1 (Lpin1)
6. Anteisopentadecanoyl-CoA + DG(i-20:0/17:0/0:0) => Coenzyme A + TG(i-20:0/17:0/a-15:0); catalysed by Diacylglycerol O-acyltransferase 1 (Dgat1)

## Linked pathways
Glycolysis via Dihydroxyacetone phosphate

## References
PMID 8944226

Pathway: De Novo Triacylglycerol Biosynthesis TG(i-20:0/17:0/a-15:0) (SMP0103801, PW104841)